# De Novo Triacylglycerol Biosynthesis TG(20:3(5Z,8Z,11Z)/22:5(7Z,10Z,13Z,16Z,19Z)/18:4(6Z,9Z,12Z,15Z)) (SMP0023379, PW024254)

Organism: Homo sapiens
Category: Metabolite Pathway / Metabolic

## Description
A triglyceride (TG, triacylglycerol, TAG, or triacylglyceride) is an ester derived from glycerol and three fatty acids. Triglycerides are the main constituents of body fat in humans and other animals, as well as vegetable fat. They are also present in the blood to enable the bidirectional transference of adipose fat and blood glucose from the liver, and are a major component of human skin oils. (Wikipedia) De novo biosynthesis of triglycerides is also known as the phosphatidic acid pathway, and it is mainly associated with the liver and adipose tissue. All membrane-localized enzymes are coloured dark green in the image. First, dihydroxyacetone phosphate (or glycerone phosphate) from glycolysis is used by the cytosolic enzyme glycerol-3-phosphate dehydrogenase [NAD(+)] to synthesize sn-glycerol 3-phosphate. Second, the mitochondrial outer membrane enzyme glycerol-3-phosphate acyltransferase esterifies an acyl-group to the sn-1 position of sn-glycerol 3-phosphate to form 1-acyl-sn-glycerol 3-phosphate (lysophosphatidic acid or LPA). The next three steps are localized to the endoplasmic reticulum membrane. The enzyme 1-acyl-sn-glycerol-3-phosphate acyltransferase converts LPA into phosphatidic acid (1,2-diacyl-sn-glycerol 3-phosphate) by esterifying an acyl-group to the sn-2 position of the glycerol backbone. Next, magnesium-dependent phosphatidate phosphatase catalyzes the conversion of phosphatidic acid into diacylglycerol. Last, the enzyme diacylglycerol O-acyltransferase synthesizes triacylglycerol from diacylglycerol and a fatty acyl-CoA.

## Reactions and transport
1. NADH + Dihydroxyacetone phosphate + Hydrogen Ion => NAD + Glycerol 3-phosphate; catalyst: Glycerol-3-phosphate dehydrogenase [NAD(+)], cytoplasmic (GPD1)
2. Meadoyl-CoA + Glycerol 3-phosphate => Coenzyme A + LPA(20:3(5Z,8Z,11Z)/0:0); catalyst: Glycerol-3-phosphate acyltransferase 1, mitochondrial (GPAM)
3. Clupanodonoyl-CoA + LPA(20:3(5Z,8Z,11Z)/0:0) => Coenzyme A + PA(20:3(5Z,8Z,11Z)/22:5(7Z,10Z,13Z,16Z,19Z)); catalyst: 1-acyl-sn-glycerol-3-phosphate acyltransferase alpha (AGPAT1)
4. PA(20:3(5Z,8Z,11Z)/22:5(7Z,10Z,13Z,16Z,19Z)) + Water => DG(20:3(5Z,8Z,11Z)/22:5(7Z,10Z,13Z,16Z,19Z)/0:0) + Phosphate; catalyst: Phosphatidate phosphatase LPIN1 (LPIN1)
5. DG(20:3(5Z,8Z,11Z)/22:5(7Z,10Z,13Z,16Z,19Z)/0:0) + Stearidonoyl-CoA => Coenzyme A + TG(20:3(5Z,8Z,11Z)/22:5(7Z,10Z,13Z,16Z,19Z)/18:4(6Z,9Z,12Z,15Z)); catalyst: Diacylglycerol O-acyltransferase 1 (DGAT1)

## Linked pathways
Glycolysis via Dihydroxyacetone phosphate

## Proteins
Glycerol-3-phosphate acyltransferase 1, mitochondrial (GPAM, Q9HCL2); Glycerol-3-phosphate dehydrogenase [NAD(+)], cytoplasmic (GPD1, P21695); 1-acyl-sn-glycerol-3-phosphate acyltransferase alpha (AGPAT1, Q99943); Diacylglycerol O-acyltransferase 1 (DGAT1, O75907); Phosphatidate phosphatase LPIN1 (LPIN1, Q14693)

## Metabolites
Clupanodonoyl-CoA; Coenzyme A; DG(20:3(5Z,8Z,11Z)/22:5(7Z,10Z,13Z,16Z,19Z)/0:0); Dihydroxyacetone phosphate; Glycerol 3-phosphate; Hydrogen Ion; LPA(20:3(5Z,8Z,11Z)/0:0); Meadoyl-CoA; NAD; NADH; PA(20:3(5Z,8Z,11Z)/22:5(7Z,10Z,13Z,16Z,19Z)); Phosphate; Stearidonoyl-CoA; TG(20:3(5Z,8Z,11Z)/22:5(7Z,10Z,13Z,16Z,19Z)/18:4(6Z,9Z,12Z,15Z)); Water

## References
PMID 18238778, PMID 21873652, PMID 16214399, PMID 8944226, PMID 24549054, PMID 7772607, PMID 14702039, PMID 17974005